Path2Models BMID000000141293: Cysteine and methionine metabolism
Organism: Ureaplasma parvum serovar 3 (strain ATCC 700970)
4 reactions and 3 genes.
The model assigns no subsystems; reactions are grouped by the KEGG pathway of their KEGG reaction, so a group may be only a fragment of its pathway. Arrows are two-way because the pipeline did not curate directions.

1. Methylthioadenosine methylthioribohydrolase, EC 3.2.2.16, 3.2.2.9
   adenine + 5-S-methyl-5-thio-alpha-D-ribofuranose ⇌ 5'-S-methyl-5'-thioadenosine + H2O  (intracellular)
   Genes: UU470

2. ATP:L-methionine S-adenosyltransferase, EC 2.5.1.6
   H2O + ATP + L-methionine zwitterion ⇌ diphosphate(3-) + S-adenosyl-L-methionine + phosphate  (intracellular)
   Genes: UU412

3. S-Adenosyl-L-methionine:DNA (cytosine-5-)-methyltransferase, EC 2.1.1.37
   H(+) + a DNA 5-methylcytosine + S-adenosyl-L-homocysteine ⇌ DNA-Cytosines + S-adenosyl-L-methionine  (intracellular)
   Genes: UU528

4. S-Adenosyl-L-homocysteine homocysteinylribohydrolase, EC 3.2.2.9
   adenine + S-(5-deoxy-D-ribos-5-yl)-L-homocysteine zwitterion ⇌ S-adenosyl-L-homocysteine + H2O  (intracellular)
   Genes: UU470

Genes: UU470, UU412, UU528